One subsystem of Model Exported from COBRA Toolbox (LucianaMartins26/DielModels), a genome-scale metabolic model of Arabidopsis thaliana: 8 reactions and 7 genes.

1. serine O-acetyltransferase, putative, EC 2.3.1.30
   Acetyl-CoA + L-Serine_c => CoA_c + O-Acetyl-L-serine  (unknownCompartment3)
   Genes: SERAT2;1 [AT1G55920] or SERAT1;1 [AT5G56760]

2. pyridoxal-5'-phosphate-dependent enzyme, beta family protein, EC 2.5.1.65
   Hydrogen sulfide_c + O-Acetyl-L-serine => Acetate_c + L-Cysteine  (unknownCompartment3)

3. 3(2),5-bisphosphate nucleotidase, EC 3.1.3.57
   3'-Phosphoadenylyl sulfate + H2O_c => Adenylyl sulfate + Orthophosphate_c  (unknownCompartment3)
   Genes: SAL1 [AT5G63980]

4. Adenylyl sulfate kinase 1 (AKN1), EC 2.7.1.25
   ATP_c + Adenylyl sulfate <=> 3'-Phosphoadenylyl sulfate + ADP_c  (unknownCompartment3)
   Genes: APK4 [AT5G67520]

5. phosphoadenosine phosphosulfate reductase, EC 1.8.4.8
   3'-Phosphoadenylyl sulfate + Thioredoxin => Adenosine 3',5'-bisphosphate + Oxidized thioredoxin + Sulfite  (unknownCompartment3)

6. sulfite oxidase, EC 1.8.3.1
   H2O_c + Oxygen_c + Sulfite => H2O2 + Sulfate_c  (unknownCompartment3)

7. sulfate adenylyltransferase 3 / ATP-sulfurylase 3 (APS3), EC 2.7.7.4
   ATP_c + Sulfate_c => Adenylyl sulfate + Pyrophosphate_c  (unknownCompartment3)
   Genes: APS3 [AT4G14680] or APS4 [AT5G43780]

8. sulphite reductase, EC 1.8.7.1
   3 Reduced ferredoxin + Sulfite => 3 H2O_c + Hydrogen sulfide_c + 3 Oxidized ferredoxin  (unknownCompartment3)
   Genes: SIR [AT5G04590]

Genes: SAL1, APK4, APS3, APS4, SERAT2;1, SERAT1;1, SIR

Subsystem: Sulfur metabolism